# Cardiolipin Biosynthesis CL(10:0/i-18:0/23:0/25:0) (PW183814)

Organism: Homo sapiens
Category: Metabolic

## Summary
Cardiolipin (CL) is an important component of the inner mitochondrial membrane where it constitutes about 20% of the total lipid composition. It is essential for the optimal function of numerous enzymes that are involved in mitochondrial energy metabolism (Wikipedia). Cardiolipin biosynthesis occurs mainly in the mitochondria, but there also exists an alternative synthesis route for CDP-diacylglycerol that takes place in the endoplasmic reticulum. This second route may supplement this pathway. All membrane-localized enzymes are coloured dark green in the image. First, dihydroxyacetone phosphate (or glycerone phosphate) from glycolysis is used by the cytosolic enzyme glycerol-3-phosphate dehydrogenase [NAD(+)] to synthesize sn-glycerol 3-phosphate. Second, the mitochondrial outer membrane enzyme glycerol-3-phosphate acyltransferase esterifies an acyl-group to the sn-1 position of sn-glycerol 3-phosphate to form 1-acyl-sn-glycerol 3-phosphate (lysophosphatidic acid or LPA). Third, the enzyme 1-acyl-sn-glycerol-3-phosphate acyltransferase converts LPA into phosphatidic acid (PA or 1,2-diacyl-sn-glycerol 3-phosphate) by esterifying an acyl-group to the sn-2 position of the glycerol backbone. PA is then transferred to the inner mitochondrial membrane to continue cardiolipin synthesis. Fourth, magnesium-dependent phosphatidate cytidylyltransferase catalyzes the conversion of PA into CDP-diacylglycerol. Fifth, CDP-diacylglycerol--glycerol-3-phosphate 3-phosphatidyltransferase synthesizes phosphatidylglycerophosphate (PGP). Sixth, phosphatidylglycerophosphatase and protein-tyrosine phosphatase dephosphorylates PGP to form phosphatidylglycerol (PG). Last, cardiolipin synthase catalyzes the synthesis of cardiolipin by transferring a phosphatidyl group from a second CDP-diacylglycerol to PG. It requires a divalent metal cation cofactor.

## References
PMID 16678169, PMID 21173190, PMID 22409430, PMID 16460752